Lipopolysaccharide biosynthesis in Lactobacillus paracasei subsp tolerans Lpl14
Subsystem of AGORA2 Lactobacillus paracasei subsp tolerans Lpl14, a genome-scale metabolic model of Lactobacillus paracasei subsp tolerans Lpl14, version 2.01. It holds 3 reactions and 5 genes.
Reactions are grouped by the subsystem they have in other AGORA2 strains.

- D-Glycero-D-manno-heptose 1,7-bisphosphate + H2O -> D-Glycero-D-manno-heptose 1-phosphate + phosphate in the cytoplasm. D-glycero-D-manno-heptose 1,7-bisphosphate phosphatase (EC 3.1.3.82, 3.1.3.83), encoded by WP_003581493.1 or LPL14_RS14230. MetaNetX MNXR2786.
- CTP + 3-Deoxy-D-manno-2-octulosonate -> CMP-3-deoxy-D-manno-octulosonate + Diphosphate in the cytoplasm. 3-deoxy-manno-octulosonate cytidylyltransferase (EC 2.7.7.38), encoded by WP_003565800.1 or LPL14_RS03080. MetaNetX MNXR69298.
- dTDP-4-dehydro-6-deoxy-L-mannose(2-) + H+ + NADPH <-> dTDP-L-rhamnose + NADP+ in the cytoplasm. dTDP-4-dehydrorhamnose reductase, reversible (EC 1.1.1.133), encoded by LPL14_RS05195 or LPL14_RS05195. MetaNetX MNXR69950.

Genes: WP_003581493.1, LPL14_RS14230, WP_003565800.1, LPL14_RS03080, LPL14_RS05195